Reactions with no subsystem in an organism or community that the file does not name
Subsystem of lane122s000517_bin.1.p (franciscozorrilla/soil_auxo), a genome-scale metabolic model of an organism or community that the file does not name. It holds 4 reactions and 1 gene.

1. Cysteine lyase (nadph)
   L-Cysteine + H+ + NADPH → L-Alanine + Hydrogen sulfide + NADP+  (cytosol)
   Genes: NODE_1_length_871958_cov_52_655330_377

2. Biomass reaction
   0.000223 10-Formyltetrahydrofolate + 0.513689 L-Alanine + 0.000223 S-Adenosyl-L-methionine + 0.295792 L-Arginine + 0.241055 L-Asparagine + 0.241055 L-Aspartate + 54.1248 ATP + 0.005205 Calcium + 0.005205 Chloride + 0.000576 CoA + 0.0001 Co2+ + 0.133508 CTP + 0.000709 Copper + 0.09158 L-Cysteine + 0.026166 DATP + 0.027017 DCTP + 0.027017 DGTP + 0.026166 DTTP + 0.000223 FAD + 0.006715 Fe2+ + 0.007808 Iron (Fe3+) + 0.26316 L-Glutamine + 0.26316 L-Glutamate + 0.612638 Glycine + 0.215096 GTP + 48.6015 H2O + 0.094738 L-Histidine + 0.290529 L-Isoleucine + 0.195193 Potassium + 0.450531 L-Leucine + 0.343161 L-Lysine + 0.153686 L-Methionine + 0.008675 Magnesium + 0.000223 5,10-Methylenetetrahydrofolate + 0.000691 Manganese + 0.0001 Menaquinol 8 + 0.001831 NAD+ + 0.000447 NADP+ + 0.185265 L-Phenylalanine + 0.221055 L-Proline + 0.000223 Pyridoxal 5'-phosphate + 0.000223 Riboflavin C17H20N4O6 + 0.215792 L-Serine + 0.004338 Sulfate + 0.000223 5,6,7,8-Tetrahydrofolate + 0.000223 Thiamine diphosphate + 0.253687 L-Threonine + 0.056843 L-Tryptophan + 0.137896 L-Tyrosine + 0.1 Undecaprenyl-diphospho-N-acetylmuramoyl-(N-acetylglucosamine)-L-ala-D-glu-meso-2,6-diaminopimeloyl-D-ala-D-ala + 0.144104 UTP + 0.423162 L-Valine + 0.000341 Zinc → 53.95 ADP + 53.95 H+ + 53.9457 Phosphate + 0.773903 Diphosphate  (cytosol)

3. 1 4 dihydroxy 2 naphthoate octaprenyltransferase
   1,4-Dihydroxy-2-naphthoate + NAD+ + All-trans-Octaprenyl diphosphate → 2-Demethylmenaquinone 8 + CO2 + NADH + Diphosphate  (cytosol)

4. MTAM_1
   5-Formyltetrahydrofolate + H+ ⇌ H2O + 5,10-Methenyltetrahydrofolate  (cytosol)